A KEGG organism pathway
Organism: Pseudonocardia sp. EC080610-09 (Prokaryotes > Bacteria > Actinomycetota > Pseudonocardia)
Projected from a reference pathway through KEGG orthologs, so not all of it need apply to this organism.

## Reaction sequence 1
Step 1: L-Glutamate => L-Glutamyl 5-phosphate. ATP + L-Glutamate <=> ADP + L-Glutamyl 5-phosphate (R00239, EC 2.7.2.11). Catalysed by glutamate 5-kinase: AD006_13290.
Step 2: L-Glutamyl 5-phosphate => L-Glutamate 5-semialdehyde. L-Glutamate 5-semialdehyde + Orthophosphate + NADP+ <=> L-Glutamyl 5-phosphate + NADPH + H+ (R03313, EC 1.2.1.41). Catalysed by glutamate-5-semialdehyde dehydrogenase: AD006_00685.
Step 3: L-Glutamate 5-semialdehyde <=> (S)-1-Pyrroline-5-carboxylate. L-Glutamate 5-semialdehyde <=> (S)-1-Pyrroline-5-carboxylate + H2O (R03314). Non-enzymatic.
Step 4: (S)-1-Pyrroline-5-carboxylate <=> L-Proline. L-Proline + NADP+ <=> (S)-1-Pyrroline-5-carboxylate + NADPH + H+ (R01251, EC 1.5.1.2). Catalysed by pyrroline-5-carboxylate reductase: AD006_08645.

## Reaction sequence 2
Step 1: L-Arginine => L-Ornithine. L-Arginine + 2 H2O <=> L-Ornithine + CO2 + 2 Ammonia (R13308, EC 3.5.3.27). Catalysed by arginine dihydrolase: AD006_08600.
Step 2: L-Ornithine => Putrescine. L-Ornithine <=> Putrescine + CO2 (R00670, EC 4.1.1.17). Catalysed by ornithine decarboxylase: AD006_18515.

## Reaction sequence 3
Step 1: L-Proline => (S)-1-Pyrroline-5-carboxylate. L-Proline + Quinone <=> (S)-1-Pyrroline-5-carboxylate + Hydroquinone (R01253, EC 1.5.5.2). Catalysed by RHH-type transcriptional regulator, proline utilization regulon repressor / proline dehydrogenase / delta 1-pyrroline-5-carboxylate dehydrogenase: AD006_20670.
Step 2: (S)-1-Pyrroline-5-carboxylate <=> L-Glutamate 5-semialdehyde. L-Glutamate 5-semialdehyde <=> (S)-1-Pyrroline-5-carboxylate + H2O (R03314). Non-enzymatic.
Step 3: L-Glutamate 5-semialdehyde => L-Glutamate. L-Glutamate 5-semialdehyde + NADP+ + H2O <=> L-Glutamate + NADPH + H+ (R13148, EC 1.2.1.88). Catalysed by RHH-type transcriptional regulator, proline utilization regulon repressor / proline dehydrogenase / delta 1-pyrroline-5-carboxylate dehydrogenase: AD006_20670.

## Reaction sequence 4
Step 1: L-Ornithine <=> L-Glutamate 5-semialdehyde. L-Ornithine + 2-Oxoglutarate <=> L-Glutamate 5-semialdehyde + L-Glutamate (R00667, EC 2.6.1.13). Catalysed by ornithine--oxo-acid transaminase: rocD (AD006_08605).
Step 2: L-Glutamate 5-semialdehyde <=> (S)-1-Pyrroline-5-carboxylate. L-Glutamate 5-semialdehyde <=> (S)-1-Pyrroline-5-carboxylate + H2O (R03314). Non-enzymatic.
Step 3: (S)-1-Pyrroline-5-carboxylate <=> L-Proline. L-Proline + NAD+ <=> (S)-1-Pyrroline-5-carboxylate + NADH + H+ (R01248, EC 1.5.1.2). Catalysed by pyrroline-5-carboxylate reductase: AD006_08645. Alternatively: Reaction R01251 (AD006_08645), as in step 4 of reaction sequence 1.
Step 4: L-Proline => (S)-1-Pyrroline-5-carboxylate. Reaction R01253 (AD006_20670), as in step 1 of reaction sequence 3.

## Further reactions
- S-Adenosylmethioninamine + Putrescine => Spermidine. S-Adenosylmethioninamine + Putrescine <=> 5'-Methylthioadenosine + Spermidine (R01920, EC 2.5.1.16). Catalysed by spermidine synthase: AD006_18520.
- N4-Acetylaminobutanal => 4-Acetamidobutanoate. N4-Acetylaminobutanal + NAD+ + H2O <=> 4-Acetamidobutanoate + NADH + H+ (R05050, EC 1.2.1.3). Catalysed by aldehyde dehydrogenase (NAD+): AD006_19645, AD006_12085, AD006_19035, AD006_00165, AD006_00235, AD006_12515, AD006_30935, AD006_04150.
- N(omega)-Hydroxyarginine => Nitric oxide. 2 N(omega)-Hydroxyarginine + Reduced flavodoxin + 2 Oxygen <=> 2 L-Citrulline + 2 Nitric oxide + Oxidized flavodoxin + 2 H2O (R11713, EC 1.14.14.47). Catalysed by nitric-oxide synthase, bacterial: AD006_05840.
- 4-Guanidinobutanamide => 4-Guanidinobutanoate. 4-Guanidinobutanamide + H2O <=> 4-Guanidinobutanoate + Ammonia (R03180, EC 3.5.1.4). Catalysed by amidase: AD006_07600, AD006_04300, AD006_27500, AD006_19110, AD006_17030, AD006_09010.
- L-Arginine => N(omega)-Hydroxyarginine. 2 L-Arginine + 2 Reduced flavodoxin + 2 Oxygen <=> 2 N(omega)-Hydroxyarginine + 2 Oxidized flavodoxin + 2 H2O (R11712, EC 1.14.14.47). Catalysed by nitric-oxide synthase, bacterial: AD006_05840.
- 4-Aminobutyraldehyde => 4-Aminobutanoate. 4-Aminobutyraldehyde + NADP+ + H2O <=> 4-Aminobutanoate + NADPH + H+ (R01986, EC 1.2.1.3). Catalysed by aldehyde dehydrogenase (NAD+): AD006_19645, AD006_12085, AD006_19035, AD006_00165, AD006_00235, AD006_12515, AD006_30935, AD006_04150.
- 4-Aminobutyraldehyde => 4-Aminobutanoate. 4-Aminobutyraldehyde + NAD+ + H2O <=> 4-Aminobutanoate + NADH + H+ (R02549, EC 1.2.1.3). Catalysed by aldehyde dehydrogenase (NAD+): AD006_19645, AD006_12085, AD006_19035, AD006_00165, AD006_00235, AD006_12515, AD006_30935, AD006_04150.
- Putrescine => N-Acetylputrescine. Acetyl-CoA + Putrescine <=> CoA + N-Acetylputrescine (R01154, EC 2.3.1.57). Catalysed by diamine N-acetyltransferase: AD006_26860.
- Putrescine => 4-Aminobutyraldehyde. Putrescine + Pyruvate <=> 4-Aminobutyraldehyde + L-Alanine (R08714, EC 2.6.1.113). Catalysed by putrescine---pyruvate transaminase: AD006_09695.
- Creatinine <=> Creatine. Creatinine + H2O <=> Creatine (R01884, EC 3.5.2.10). Catalysed by creatinine amidohydrolase: AD006_22555.
- N-Methylhydantoin <=> N-Carbamoylsarcosine. ATP + N-Methylhydantoin + 2 H2O <=> ADP + Orthophosphate + N-Carbamoylsarcosine (R03187, EC 3.5.2.14). Catalysed by N-methylhydantoinase A: AD006_24755; N-methylhydantoinase B: AD006_24760.
- L-Glutamate 5-semialdehyde => L-Glutamate. L-Glutamate 5-semialdehyde + NAD+ + H2O <=> L-Glutamate + NADH + H+ (R00245, EC 1.2.1.88). Catalysed by RHH-type transcriptional regulator, proline utilization regulon repressor / proline dehydrogenase / delta 1-pyrroline-5-carboxylate dehydrogenase: AD006_20670.
- (S)-1-Pyrroline-5-carboxylate => L-Glutamate. (S)-1-Pyrroline-5-carboxylate + NAD+ + 2 H2O <=> L-Glutamate + NADH + H+ (R00707, EC 1.2.1.88). Catalysed by RHH-type transcriptional regulator, proline utilization regulon repressor / proline dehydrogenase / delta 1-pyrroline-5-carboxylate dehydrogenase: AD006_20670.
- L-1-Pyrroline-3-hydroxy-5-carboxylate => Hydroxyproline. Hydroxyproline + NAD+ <=> L-1-Pyrroline-3-hydroxy-5-carboxylate + NADH + H+ (R03291, EC 1.5.1.2). Catalysed by pyrroline-5-carboxylate reductase: AD006_08645.
- L-1-Pyrroline-3-hydroxy-5-carboxylate => Hydroxyproline. Hydroxyproline + NADP+ <=> L-1-Pyrroline-3-hydroxy-5-carboxylate + NADPH + H+ (R03293, EC 1.5.1.2). Catalysed by pyrroline-5-carboxylate reductase: AD006_08645.
- L-4-Hydroxyglutamate semialdehyde => L-erythro-4-Hydroxyglutamate. L-erythro-4-Hydroxyglutamate + NADH + H+ <=> L-4-Hydroxyglutamate semialdehyde + NAD+ + H2O (R05051, EC 1.2.1.88). Catalysed by RHH-type transcriptional regulator, proline utilization regulon repressor / proline dehydrogenase / delta 1-pyrroline-5-carboxylate dehydrogenase: AD006_20670.
- L-1-Pyrroline-3-hydroxy-5-carboxylate => L-erythro-4-Hydroxyglutamate. L-1-Pyrroline-3-hydroxy-5-carboxylate + NAD+ + 2 H2O <=> L-erythro-4-Hydroxyglutamate + NADH + H+ (R04444, EC 1.2.1.88). Catalysed by RHH-type transcriptional regulator, proline utilization regulon repressor / proline dehydrogenase / delta 1-pyrroline-5-carboxylate dehydrogenase: AD006_20670.
- L-1-Pyrroline-3-hydroxy-5-carboxylate => L-erythro-4-Hydroxyglutamate. L-1-Pyrroline-3-hydroxy-5-carboxylate + NADP+ + 2 H2O <=> L-erythro-4-Hydroxyglutamate + NADPH + H+ (R04445, EC 1.2.1.88). Catalysed by RHH-type transcriptional regulator, proline utilization regulon repressor / proline dehydrogenase / delta 1-pyrroline-5-carboxylate dehydrogenase: AD006_20670.
- L-Proline <=> D-Proline (R01255, EC 5.1.1.4). Catalysed by proline racemase: AD006_29875.
- D-Proline => 1-Pyrroline-2-carboxylate. D-Proline + Oxygen <=> 1-Pyrroline-2-carboxylate + Hydrogen peroxide (R02894, EC 1.4.3.3). Catalysed by D-amino-acid oxidase: AD006_08570.
- Peptide => L-Proline. Peptide + H2O <=> L-Proline + Peptide (R00135, EC 3.4.11.5). Catalysed by proline iminopeptidase: AD006_24355.

## Other genes on the map
- AD006_22040: agmatinase [K25365; EC 3.5.3.7, 3.5.3.10]

This pathway is Arginine and proline metabolism - Pseudonocardia sp. EC080610-09.
KEGG pathway pseq00330
Class: Metabolism > Amino acid metabolism

## Modules complete in this genome
- Polyamine biosynthesis, arginine => ornithine => putrescine (M00134)
- Proline biosynthesis, glutamate => proline (M00015)
- Proline degradation, proline => glutamate (M00970)
